A KEGG organism pathway
Organism: Novosphingobium sp. P6W (Prokaryotes > Bacteria > Alphaproteobacteria > Novosphingobium)
Genes are placed on KEGG's reference pathway by orthology. The organism may not use every step.

Reactions:
- Malonyl-CoA + Acyl-carrier protein => Malonyl-[acyl-carrier protein]. Malonyl-CoA + Acyl-carrier protein <=> CoA + Malonyl-[acyl-carrier protein] (R01626, EC 2.3.1.39). Catalysed by [acyl-carrier-protein] S-malonyltransferase: fabD (TQ38_011455).
- Apo-[acyl-carrier protein] => Acyl-carrier protein. CoA + Apo-[acyl-carrier protein] <=> Adenosine 3',5'-bisphosphate + Acyl-carrier protein (R01625, EC 2.7.8.7). Catalysed by holo-[acyl-carrier protein] synthase: TQ38_015125.

Compounds on the reference map, across all species:
Acetyl-CoA; D-Glucose; Malonyl-CoA; Acyl-carrier protein; alpha,alpha-Trehalose; Malonyl-[acyl-carrier protein]; Long-chain acyl-CoA; Apo-[acyl-carrier protein]; Long-chain acyl-[acyl-carrier protein]; Very-long-chain acyl-CoA; Glucose monomycolate; Very-long-chain alpha-carboxyacyl-CoA; Long-chain 3-oxoacyl-[acyl-carrier protein]; Long-chain (3R)-3-hydroxyacyl-[acyl-carrier protein]; Long-chain trans-2-enoyl-[acyl-carrier protein]; Very-long-chain acyl-[acyl-carrier protein]; Very-long-chain 3-oxoacyl-[acyl-carrier protein]; Very-long-chain (3R)-3-hydroxyacyl-[acyl-carrier protein]; Very-long-chain trans-2-enoyl-[acyl-carrier protein]; Ultra-long-chain mono-unsaturated acyl-[acyl-carrier protein]; Ultra-long-chain mono-unsaturated 3-oxo-fatty acyl-[acyl-carrier protein]; Ultra-long-chain mono-unsaturated (3R)-3-hydroxyacyl-[acyl-carrier protein]; Ultra-long-chain mono-unsaturated trans-2-enoyl-[acyl-carrier protein]; Ultra-long-chain di-unsaturated acyl-[acyl-carrier protein]; Ultra-long-chain di-unsaturated 3-oxo-fatty acyl-[acyl-carrier protein]; Ultra-long-chain di-unsaturated (3R)-3-hydroxyacyl-[acyl-carrier protein]; Ultra-long-chain di-unsaturated trans-2-enoyl-[acyl-carrier protein]; Meromycolic acid; Meromycoloyl-[acp Pks13]; Trehalose mycolic-beta-ketoester; Trehalose monomycolate; Trehalose dimycolate; Mycolic acid; mAGP

Name of this pathway: Mycolic acid biosynthesis - Novosphingobium sp. P6W
KEGG pathway nov00074
Class: Metabolism > Lipid metabolism

Mycolic acids are alpha-alkyl, beta-hydroxy long-chain fatty acids, which are essential components of the cell walls of mycobacteria and related bacteria such as Nocardia and Rhodococcus. The structures of mycolic acids are composed of a meromycolic chain and an alpha-branch. Functional groups and carbon chain lengths vary depending on the genus, species and strain levels of bacteria. Corynebacteria also synthesize mycolic acids, called corynomycolic acids, which are shorter and less modified than mycobacterial mycolic acids. In mycobacteria, the biosynthetic pathway starts with de novo synthesis and elongation of fatty acids by FAS I and FAS II, respectively. FAS II products undergo further elongation, desaturation and modification to produce meromycolic acids, while carboxylation of very-long-chain acyl-CoA further elongated by FAS I yields carboxyacyl-CoA (alpha-branch). Mycolic beta-ketoester formed by condensation of the activated meromycolic chain and the carboxylated acyl chain, upon reduction, leads to the mature mycolate, TMM (trehalose monomycolate). Mycolyltransferase (Ag85) then catalyzes the transfer of a mycolate from TMM to the cell wall arabinogalactan and to other TMMs to form mAGP and TDM (trehalose dimycolate), respectively.

Related pathways:
- Fatty acid biosynthesis; Starch and sucrose metabolism
